Murein Biosynthesis in an organism or community that the file does not name
Subsystem of SRR9222218.asm1 (Gibbons-Lab/2021_microbiome_course_data), a genome-scale metabolic model of an organism or community that the file does not name. It holds 11 reactions and 8 genes.
The model file names no subsystems; reactions are grouped by the subsystem or pathway that their identifiers have in BiGG, VMH, KEGG or MetaCyc, so a group may be only a fragment of its pathway.

- H2O + Two linked disacharide pentapeptide and tripeptide murein units (uncrosslinked, middle of chain) -> D-Alanine + Two linked disacharide tetrapeptide and tripeptide murein units (uncrosslinked, middle of chain) in the periplasm. Murein D,D-carboxypeptidase (murein5p3p) (periplasm) (EC 3.4.16.4), encoded by k141_74_7.
- H2O + Two linked disacharide tetrapeptide and tripeptide murein units (uncrosslinked, middle of chain) -> D-Alanine + Two linked disacharide tripeptide murein units (uncrosslinked, middle of chain) in the periplasm. Murein L,D-carboxypeptidase (murein4p3p) (periplasm) (EC 3.4.17.13), no gene assigned.
- 2 Undecaprenyl-diphospho-N-acetylmuramoyl-(N-acetylglucosamine)-L-ala-D-glu-meso-2,6-diaminopimeloyl-D-ala-D-ala [cytosol] -> 2 H+ [cytosol] + Two linked disacharide pentapeptide murein units (uncrosslinked, middle of chain) [periplasm] + 2 Undecaprenyl diphosphate [cytosol]. Murein polymerizing transglycosylase, encoded by k141_181_1 or k141_210_63 or k141_217_19 or k141_33_5 or (k141_161_2 and k141_33_5) or (k141_210_63 and k141_33_5).
- Two linked disacharide pentapeptide murein units (uncrosslinked, middle of chain) -> D-Alanine + Two disacharide linked murein units, pentapeptide crosslinked tetrapeptide (A2pm->D-ala) (middle of chain) in the periplasm. Murein crosslinking transpeptidase 1A:(A2pm->D-ala) (periplasm), encoded by k141_104_6 or k141_161_2 or k141_181_1 or k141_210_63 or k141_33_1 or (k141_181_1 and k141_33_1) or (k141_210_63 and k141_33_1).
- H2O + Two disacharide linked murein units, pentapeptide crosslinked tetrapeptide (A2pm->D-ala) (middle of chain) -> D-Alanine + Two disacharide linked murein units, tetrapeptide corsslinked tetrapeptide (A2pm->D-ala) (middle of chain) in the periplasm. Murein D,D-carboxypeptidase (murein5px4p) (periplasm) (EC 3.4.16.4), encoded by k141_74_7.
- Two linked disacharide pentapeptide murein units (uncrosslinked, middle of chain) -> D-Alanyl-D-alanine + Two disacharide linked murein units, pentapeptide corsslinked tripeptide (A2pm->A2pm) (middle of chain) in the periplasm. Murein crosslinking transpeptidase 1B:(A2pm->A2pm) (periplasm), encoded by k141_104_6 or k141_161_2 or k141_181_1 or k141_210_63 or k141_33_1.
- H2O + Two linked disacharide pentapeptide murein units (uncrosslinked, middle of chain) -> D-Alanine + Two linked disacharide pentapeptide and tetrapeptide murein units (uncrosslinked, middle of chain) in the periplasm. Murein D,D-carboxypeptidase (murein5p5p) (periplasm) (EC 3.4.16.4), encoded by k141_74_7.
- H2O + Two linked disacharide pentapeptide and tetrapeptide murein units (uncrosslinked, middle of chain) -> D-Alanine + Two linked disacharide tetrapeptide murein units (uncrosslinked, middle of chain) in the periplasm. Murein D,D-carboxypeptidase (murein5p4p) (periplasm) (EC 3.4.16.4), encoded by k141_74_7.
- Two linked disacharide pentapeptide murein units (uncrosslinked, middle of chain) [periplasm] + Undecaprenyl-diphospho-N-acetylmuramoyl-(N-acetylglucosamine)-L-ala-D-glu-meso-2,6-diaminopimeloyl-D-ala-D-ala [cytosol] -> H+ [cytosol] + Three linked disacharide pentapeptide murein units (uncrosslinked, middle of chain) [periplasm] + Undecaprenyl diphosphate [cytosol]. Murein polymerizing transglycosylase 2 (three linked units), encoded by k141_181_1 or k141_210_63 or k141_33_5 or (k141_161_2 and k141_33_5) or (k141_210_63 and k141_33_5).
- Three linked disacharide pentapeptide murein units (uncrosslinked, middle of chain) -> 2 D-Alanine + Three disacharide linked murein units (pentapeptide crosslinked tetrapeptide (A2pm->D-ala) tetrapeptide corsslinked tetrapeptide (A2pm->D-ala)) (middle of chain) in the periplasm. Murein crosslinking transpeptidase 1A:(A2pm->D-ala) (periplasm), encoded by k141_104_6 or k141_161_2 or k141_181_1 or k141_210_63 or k141_33_1 or (k141_181_1 and k141_33_1) or (k141_210_63 and k141_33_1).
- H2O + Three disacharide linked murein units (pentapeptide crosslinked tetrapeptide (A2pm->D-ala) tetrapeptide corsslinked tetrapeptide (A2pm->D-ala)) (middle of chain) -> D-Alanine + Three disacharide linked murein units (tetrapeptide crosslinked tetrapeptide (A2pm->D-ala) & tetrapeptide corsslinked tetrapeptide (A2pm->D-ala)) (middle of chain) in the periplasm. Murein D,D-carboxypeptidase (murein5px4px4p) (periplasm) (EC 3.4.16.4), encoded by k141_74_7.

Genes: k141_104_6, k141_161_2, k141_181_1, k141_210_63, k141_33_1, k141_74_7, k141_217_19, k141_33_5